# Biosynthesis of nucleotide sugars - Dermacoccus sp. PAMC28757
KEGG pathway derm01250
Organism: Dermacoccus sp. PAMC28757 (Prokaryotes > Bacteria > Actinomycetota > Dermacoccus)
Genes are placed on KEGG's reference pathway by orthology. The organism may not use every step.
Class: Pathway map

UDP-MurNAc biosynthesis, Fru-6P => UDP-MurNAc (module M00995, complete in this genome)
(1) D-Fructose 6-phosphate => D-Glucosamine 6-phosphate. L-Glutamine + D-Fructose 6-phosphate <=> L-Glutamate + D-Glucosamine 6-phosphate (R00768, EC 2.6.1.16). Catalysed by glutamine---fructose-6-phosphate transaminase (isomerizing): glmS (H7F30_07030).
(2) D-Glucosamine 6-phosphate => alpha-D-Glucosamine 1-phosphate. alpha-D-Glucosamine 1-phosphate <=> D-Glucosamine 6-phosphate (R02060, EC 5.4.2.10). Catalysed by phosphoglucosamine mutase: H7F30_14195.
(3) alpha-D-Glucosamine 1-phosphate => N-Acetyl-alpha-D-glucosamine 1-phosphate. Acetyl-CoA + alpha-D-Glucosamine 1-phosphate <=> CoA + N-Acetyl-alpha-D-glucosamine 1-phosphate (R05332, EC 2.3.1.157). Catalysed by bifunctional UDP-N-acetylglucosamine pyrophosphorylase / glucosamine-1-phosphate N-acetyltransferase: glmU (H7F30_06825).
(4) N-Acetyl-alpha-D-glucosamine 1-phosphate => UDP-N-acetyl-alpha-D-glucosamine. UTP + N-Acetyl-alpha-D-glucosamine 1-phosphate <=> Diphosphate + UDP-N-acetyl-alpha-D-glucosamine (R00416, EC 2.7.7.23). Catalysed by bifunctional UDP-N-acetylglucosamine pyrophosphorylase / glucosamine-1-phosphate N-acetyltransferase: glmU.
(5) UDP-N-acetyl-alpha-D-glucosamine => UDP-N-acetyl-3-(1-carboxyvinyl)-D-glucosamine. Phosphoenolpyruvate + UDP-N-acetyl-alpha-D-glucosamine <=> UDP-N-acetyl-3-(1-carboxyvinyl)-D-glucosamine + Orthophosphate (R00660, EC 2.5.1.7). Catalysed by UDP-N-acetylglucosamine 1-carboxyvinyltransferase: H7F30_11680.
(6) UDP-N-acetyl-3-(1-carboxyvinyl)-D-glucosamine => UDP-N-acetylmuramate. UDP-N-acetylmuramate + NAD+ <=> UDP-N-acetyl-3-(1-carboxyvinyl)-D-glucosamine + NADH + H+ (R03191, EC 1.3.1.98). Catalysed by UDP-N-acetylmuramate dehydrogenase: H7F30_14480. Alternatively: UDP-N-acetylmuramate + NADP+ <=> UDP-N-acetyl-3-(1-carboxyvinyl)-D-glucosamine + NADPH + H+ (R03192, EC 1.3.1.98). Catalysed by UDP-N-acetylmuramate dehydrogenase: H7F30_14480.

UDP-Glc biosynthesis, Glc => UDP-Glc (module M00549, complete in this genome)
(1) alpha-D-Glucose => alpha-D-Glucose 6-phosphate. ATP + alpha-D-Glucose <=> ADP + alpha-D-Glucose 6-phosphate (R01786, EC 2.7.1.2). Catalysed by glucokinase: H7F30_12015, H7F30_12020. Alternatively: Polyphosphate + alpha-D-Glucose <=> Polyphosphate + alpha-D-Glucose 6-phosphate (R02189, EC 2.7.1.63). Catalysed by polyphosphate glucokinase: H7F30_09455.
(2) alpha-D-Glucose 6-phosphate => D-Glucose 1-phosphate. D-Glucose 1-phosphate <=> alpha-D-Glucose 6-phosphate (R00959, EC 5.4.2.2). Catalysed by phosphoglucomutase: H7F30_13270.
(3) D-Glucose 1-phosphate => UDP-glucose. UTP + D-Glucose 1-phosphate <=> Diphosphate + UDP-glucose (R00289, EC 2.7.7.9). Catalysed by UTP--glucose-1-phosphate uridylyltransferase: galU (H7F30_06610).

GDP-Man biosynthesis, Fru-6P => GDP-Man (module M01000, complete in this genome)
(1) D-Fructose 6-phosphate <=> D-Mannose 6-phosphate. D-Mannose 6-phosphate <=> D-Fructose 6-phosphate (R00772, EC 5.3.1.8). Catalysed by mannose-6-phosphate isomerase: manA (H7F30_06170).
(2) D-Mannose 6-phosphate <=> D-Mannose 1-phosphate (R01818, EC 5.4.2.8). Catalysed by phosphomannomutase: H7F30_07655, H7F30_07910.
(3) D-Mannose 1-phosphate => GDP-mannose. GTP + D-Mannose 1-phosphate <=> Diphosphate + GDP-mannose (R00885, EC 2.7.7.13). Catalysed by mannose-1-phosphate guanylyltransferase: H7F30_10110; mannose-1-phosphate guanylyltransferase: H7F30_07550.

UDP-Gal biosynthesis, Gal => UDP-Gal (module M00554, complete in this genome)
(1) alpha-D-Galactose => alpha-D-Galactose 1-phosphate. ATP + alpha-D-Galactose <=> ADP + alpha-D-Galactose 1-phosphate (R01092, EC 2.7.1.6). Catalysed by galactokinase: galK (H7F30_01665).
(2) alpha-D-Galactose 1-phosphate => UDP-alpha-D-galactose. UDP-glucose + alpha-D-Galactose 1-phosphate <=> D-Glucose 1-phosphate + UDP-alpha-D-galactose (R00955, EC 2.7.7.12). Catalysed by UDPglucose--hexose-1-phosphate uridylyltransferase: galT (H7F30_01660).

dTDP-L-Rha biosynthesis, Glc-1P => dTDP-L-Rha (module M00793, partly present)
(1) D-Glucose 1-phosphate => dTDP-glucose. dTTP + D-Glucose 1-phosphate <=> Diphosphate + dTDP-glucose (R02328, EC 2.7.7.24). Catalysed by glucose-1-phosphate thymidylyltransferase: rfbA (H7F30_07390).
(2) dTDP-glucose => dTDP-4-oxo-6-deoxy-D-glucose. dTDP-glucose <=> dTDP-4-oxo-6-deoxy-D-glucose + H2O (R06513, EC 4.2.1.46). Catalysed by dTDP-glucose 4,6-dehydratase: rfbB (H7F30_07385), H7F30_10215.
(3) dTDP-4-oxo-6-deoxy-D-glucose => dTDP-4-dehydro-beta-L-rhamnose. Reaction R06514. No gene is listed for this step.
(4) dTDP-4-dehydro-beta-L-rhamnose => dTDP-L-rhamnose. dTDP-L-rhamnose + NADP+ <=> dTDP-4-dehydro-beta-L-rhamnose + NADPH + H+ (R02777, EC 1.1.1.133). Catalysed by dTDP-4-dehydrorhamnose reductase: rfbD (H7F30_07380).

GDP-DDmanHep biosynthesis, sedoheptulose-7P => GDP-DDmanHep (module M01028, partly present)
(1) Sedoheptulose 7-phosphate <=> D-glycero-alpha-D-manno-Heptose 7-phosphate (R09769, EC 5.3.1.28). Catalysed by D-sedoheptulose 7-phosphate isomerase: H7F30_10200.
(2) D-glycero-alpha-D-manno-Heptose 7-phosphate => D-glycero-alpha-D-manno-Heptose 1,7-bisphosphate. D-glycero-alpha-D-manno-Heptose 7-phosphate + ATP <=> D-glycero-alpha-D-manno-Heptose 1,7-bisphosphate + ADP (R09770, EC 2.7.1.168). Catalysed by D-glycero-alpha-D-manno-heptose-7-phosphate kinase: H7F30_10195.
(3) D-glycero-alpha-D-manno-Heptose 1,7-bisphosphate => D-glycero-alpha-D-manno-Heptose 1-phosphate. D-glycero-alpha-D-manno-Heptose 1,7-bisphosphate + H2O <=> D-glycero-alpha-D-manno-Heptose 1-phosphate + Orthophosphate (R09771, EC 3.1.3.83). Catalysed by D-glycero-D-manno-heptose 1,7-bisphosphate phosphatase: H7F30_10205.
(4) D-glycero-alpha-D-manno-Heptose 1-phosphate => GDP-D-glycero-alpha-D-manno-heptose. Reaction R09772. No gene is listed for this step.

Further reactions
UDP-N-acetyl-alpha-D-glucosamine => UDP-2-acetamido-2,6-dideoxy-beta-L-arabino-hexos-4-ulose. UDP-N-acetyl-alpha-D-glucosamine <=> UDP-2-acetamido-2,6-dideoxy-beta-L-arabino-hexos-4-ulose + H2O (R09697, EC 4.2.1.115). Catalysed by UDP-N-acetylglucosamine 4,6-dehydratase: pseB (H7F30_07795).
Sedoheptulose 7-phosphate <=> D-glycero-beta-D-manno-Heptose 7-phosphate (R05645, EC 5.3.1.28). Catalysed by D-sedoheptulose 7-phosphate isomerase: H7F30_10200.
D-glycero-beta-D-manno-Heptose 1,7-bisphosphate => D-glycero-beta-D-manno-Heptose 1-phosphate. D-glycero-beta-D-manno-Heptose 1,7-bisphosphate + H2O <=> D-glycero-beta-D-manno-Heptose 1-phosphate + Orthophosphate (R05647, EC 3.1.3.82). Catalysed by D-glycero-D-manno-heptose 1,7-bisphosphate phosphatase: H7F30_10205.
dTDP-3-methyl-4-oxo-2,6-dideoxy-D-glucose <=> dTDP-3-methyl-4-oxo-2,6-dideoxy-L-allose (R08934, EC 5.1.3.-). Catalysed by 5-epimerase: H7F30_07395.
dTDP-4-oxo-2,6-dideoxy-D-allose <=> dTDP-4-oxo-2,6-dideoxy-L-mannose (R06433, EC 5.1.3.-). Catalysed by 5-epimerase: H7F30_07395.
dTDP-3-N,N-dimethylamino-2,3,6-trideoxy-4-keto-D-glucose <=> dTDP-3-N,N-dimethylamino-4-oxo-2,3,6-trideoxy-L-allose (R11046, EC 5.1.3.-). Catalysed by 5-epimerase: H7F30_07395.
UDP-glucose => UDP-glucuronate. UDP-glucose + H2O + 2 NAD+ <=> UDP-glucuronate + 2 NADH + 2 H+ (R00286, EC 1.1.1.22). Catalysed by UDPglucose 6-dehydrogenase: H7F30_07295.
UDP-glucose <=> UDP-alpha-D-galactose (R00291, EC 5.1.3.2). Catalysed by UDP-glucose 4-epimerase: galE (H7F30_01460), H7F30_14415.
dTDP-3-amino-2,3,6-trideoxy-C-methyl-D-erythro-hexopyranos-4-ulose <=> dTDP-L-4-oxovancosamine (R06628, EC 5.1.3.-). Catalysed by 5-epimerase: H7F30_07395.
dTDP-3-amino-2,3,6-trideoxy-4-keto-D-glucose <=> dTDP-3-amino-4-oxo-2,3,6-trideoxy-L-allose (R11138). Catalysed by 5-epimerase: H7F30_07395.
D-Glucose 1-phosphate => ADP-glucose. ATP + D-Glucose 1-phosphate <=> Diphosphate + ADP-glucose (R00948, EC 2.7.7.27). Catalysed by glucose-1-phosphate adenylyltransferase: H7F30_00195, glgC (H7F30_10580).
alpha-D-Glucose 6-phosphate <=> D-Fructose 6-phosphate (R13199, EC 5.3.1.9). Catalysed by glucose-6-phosphate isomerase: H7F30_10425.
D-Fructose => D-Fructose 6-phosphate. ATP + D-Fructose <=> ADP + D-Fructose 6-phosphate (R00760, EC 2.7.1.4). Catalysed by fructokinase: H7F30_14135.

Modules complete in this genome
UDP-Glc biosynthesis, Glc => UDP-Glc (M00549)
UDP-Gal biosynthesis, Gal => UDP-Gal (M00554)
UDP-GlcNAc biosynthesis, prokaryotes, Fru-6P => UDP-GlcNAc (M00909)
UDP-MurNAc biosynthesis, Fru-6P => UDP-MurNAc (M00995)
GDP-Man biosynthesis, Fru-6P => GDP-Man (M01000)
